A KEGG organism pathway
Organism: Cicer arietinum (chickpea) (Eukaryotes > Plants > Eudicots > Pea family)
Genes are placed on KEGG's reference pathway by orthology. The organism may not use every step.

Reaction sequence 1
(1) D-Fructose 6-phosphate => D-Glucosamine 6-phosphate. L-Glutamine + D-Fructose 6-phosphate <=> L-Glutamate + D-Glucosamine 6-phosphate (R00768, EC 2.6.1.16). Catalysed by glutamine---fructose-6-phosphate transaminase (isomerizing): 101512277.
(2) D-Glucosamine 6-phosphate => N-Acetyl-D-glucosamine 6-phosphate. Acetyl-CoA + D-Glucosamine 6-phosphate <=> CoA + N-Acetyl-D-glucosamine 6-phosphate (R02058, EC 2.3.1.4). Catalysed by glucosamine-phosphate N-acetyltransferase: 101510234.
(3) N-Acetyl-D-glucosamine 6-phosphate <=> N-Acetyl-alpha-D-glucosamine 1-phosphate (R08193, EC 5.4.2.3). Catalysed by phosphoacetylglucosamine mutase: 101497578.
(4) N-Acetyl-alpha-D-glucosamine 1-phosphate => UDP-N-acetyl-alpha-D-glucosamine. UTP + N-Acetyl-alpha-D-glucosamine 1-phosphate <=> Diphosphate + UDP-N-acetyl-alpha-D-glucosamine (R00416, EC 2.7.7.23). Catalysed by UDP-N-acetylglucosamine/UDP-N-acetylgalactosamine diphosphorylase: 101512555.

Reaction sequence 2
(1) alpha-D-Glucose => alpha-D-Glucose 6-phosphate. ATP + alpha-D-Glucose <=> ADP + alpha-D-Glucose 6-phosphate (R01786, EC 2.7.1.1). Catalysed by hexokinase: 101489163, 101489792, 101494379, 101494846, 101500811, 101513398.
(2) alpha-D-Glucose 6-phosphate => D-Glucose 1-phosphate. D-Glucose 1-phosphate <=> alpha-D-Glucose 6-phosphate (R00959, EC 5.4.2.2). Catalysed by phosphoglucomutase: 101490273, 101501824.
(3) D-Glucose 1-phosphate => UDP-glucose. UTP + D-Glucose 1-phosphate <=> Diphosphate + UDP-glucose (R00289, EC 2.7.7.64, 2.7.7.9). Catalysed by UTP--glucose-1-phosphate uridylyltransferase: 101489484, 101490076, 101490610; UDP-sugar pyrophosphorylase: 101505137.

Reaction sequence 3
(1) UDP-glucose => UDP-glucuronate. UDP-glucose + H2O + 2 NAD+ <=> UDP-glucuronate + 2 NADH + 2 H+ (R00286, EC 1.1.1.22). Catalysed by UDPglucose 6-dehydrogenase: 101490955, 101497812, 101506476, 101506820.
(2) UDP-glucuronate => UDP-D-xylose. UDP-glucuronate <=> UDP-D-xylose + CO2 (R01384, EC 4.1.1.35). Catalysed by UDP-glucuronate decarboxylase: 101492419, 101493252, 101494045, 101504621, 101512340; UDP-apiose/xylose synthase: 101500026, 101512560.
(3) UDP-D-xylose <=> UDP-L-arabinose. UDP-L-arabinose <=> UDP-D-xylose (R01473, EC 5.1.3.5). Catalysed by UDP-arabinose 4-epimerase: 101512552, 101514177.

Reaction sequence 4
(1) UDP-glucose => UDP-4-dehydro-6-deoxy-D-glucose. UDP-glucose <=> UDP-4-dehydro-6-deoxy-D-glucose + H2O (R00293, EC 4.2.1.76). Catalysed by UDP-glucose 4,6-dehydratase: 101491089, 101508988, 101509994.
(2) UDP-4-dehydro-6-deoxy-D-glucose <=> UDP-4-keto-rhamnose (R08704, EC 1.1.1.-, 5.1.3.-). Catalysed by 3,5-epimerase/4-reductase: 101505867.
(3) UDP-4-keto-rhamnose => UDP-L-rhamnose. UDP-4-keto-rhamnose + NADPH + H+ <=> UDP-L-rhamnose + NADP+ (R08705, EC 1.1.1.-). Catalysed by 3,5-epimerase/4-reductase: 101505867.

Reaction sequence 5
(1) myo-Inositol => D-Glucuronate. myo-Inositol + Oxygen <=> D-Glucuronate + H2O (R01184, EC 1.13.99.1). Catalysed by inositol oxygenase: 101492445, 101493267.
(2) D-Glucuronate => D-Glucuronate 1-phosphate. ATP + D-Glucuronate <=> ADP + D-Glucuronate 1-phosphate (R01476, EC 2.7.1.43). Catalysed by glucuronokinase: 101503341.
(3) D-Glucuronate 1-phosphate => UDP-glucuronate. UTP + D-Glucuronate 1-phosphate <=> Diphosphate + UDP-glucuronate (R01381, EC 2.7.7.64). Catalysed by UDP-sugar pyrophosphorylase: 101505137.

Reaction sequence 6
(1) D-Mannose => D-Mannose 6-phosphate. ATP + D-Mannose <=> ADP + D-Mannose 6-phosphate (R01326, EC 2.7.1.1). Catalysed by hexokinase: 101489163, 101489792, 101494379, 101494846, 101500811, 101513398.
(2) D-Mannose 6-phosphate <=> D-Mannose 1-phosphate (R01818, EC 5.4.2.8). Catalysed by phosphomannomutase: 101496067.
(3) D-Mannose 1-phosphate => GDP-mannose. GTP + D-Mannose 1-phosphate <=> Diphosphate + GDP-mannose (R00885, EC 2.7.7.13). Catalysed by mannose-1-phosphate guanylyltransferase: 101499117, 101504009, 101508565.

Reaction sequence 7
(1) L-Arabinose => beta-L-Arabinose 1-phosphate. ATP + L-Arabinose <=> ADP + beta-L-Arabinose 1-phosphate (R01754, EC 2.7.1.46). Catalysed by L-arabinokinase: 101505999.
(2) beta-L-Arabinose 1-phosphate => UDP-L-arabinose. UTP + beta-L-Arabinose 1-phosphate <=> Diphosphate + UDP-L-arabinose (R03077, EC 2.7.7.64). Catalysed by UDP-sugar pyrophosphorylase: 101505137.

Reaction sequence 8
(1) GDP-mannose => GDP-4-dehydro-6-deoxy-D-mannose. GDP-mannose <=> GDP-4-dehydro-6-deoxy-D-mannose + H2O (R00888, EC 4.2.1.47). Catalysed by GDPmannose 4,6-dehydratase: 101498900.
(2) GDP-4-dehydro-6-deoxy-D-mannose => GDP-L-fucose. GDP-L-fucose + NADP+ <=> GDP-4-dehydro-6-deoxy-D-mannose + NADPH + H+ (R05692, EC 1.1.1.271). Catalysed by GDP-L-fucose synthase: 101511844.

Reaction sequence 9
(1) L-Fucose => L-Fucose 1-phosphate. ATP + L-Fucose <=> ADP + L-Fucose 1-phosphate (R03161, EC 2.7.1.52). Catalysed by fucokinase / fucose-1-phosphate guanylyltransferase: 101489062.
(2) L-Fucose 1-phosphate => GDP-L-fucose. GTP + L-Fucose 1-phosphate <=> Diphosphate + GDP-L-fucose (R01951, EC 2.7.7.30). Catalysed by fucokinase / fucose-1-phosphate guanylyltransferase: 101489062.

Reaction sequence 10 (genes listed for only part of it)
(1) D-Ribulose 5-phosphate => D-Arabinose 5-phosphate. D-Arabinose 5-phosphate <=> D-Ribulose 5-phosphate (R01530, EC 5.3.1.13). Catalysed by arabinose-5-phosphate isomerase: 101490463.
(2) D-Arabinose 5-phosphate => 3-Deoxy-D-manno-octulosonate 8-phosphate. 3-Deoxy-D-manno-octulosonate 8-phosphate + Orthophosphate <=> Phosphoenolpyruvate + D-Arabinose 5-phosphate + H2O (R03254, EC 2.5.1.55). Catalysed by 2-dehydro-3-deoxyphosphooctonate aldolase (KDO 8-P synthase): 101502103.
(3) 3-Deoxy-D-manno-octulosonate 8-phosphate => 3-Deoxy-D-manno-octulosonate. Reaction R03350. No gene is listed for this step.
(4) 3-Deoxy-D-manno-octulosonate => CMP-3-deoxy-D-manno-octulosonate. CTP + 3-Deoxy-D-manno-octulosonate <=> Diphosphate + CMP-3-deoxy-D-manno-octulosonate (R03351, EC 2.7.7.38). Catalysed by 3-deoxy-manno-octulosonate cytidylyltransferase (CMP-KDO synthetase): 101510566.

Further reactions
  D-Fructose 6-phosphate <=> D-Mannose 6-phosphate. D-Mannose 6-phosphate <=> D-Fructose 6-phosphate (R00772, EC 5.3.1.8). Catalysed by mannose-6-phosphate isomerase: 101497801.
  N-Acetyl-alpha-D-galactosamine 1-phosphate => UDP-N-acetyl-D-galactosamine. UTP + N-Acetyl-alpha-D-galactosamine 1-phosphate <=> Diphosphate + UDP-N-acetyl-D-galactosamine (R10183, EC 2.7.7.83). Catalysed by UDP-N-acetylglucosamine/UDP-N-acetylgalactosamine diphosphorylase: 101512555.
  N-Acetyl-D-glucosamine => N-Acetyl-D-glucosamine 6-phosphate. ATP + N-Acetyl-D-glucosamine <=> ADP + N-Acetyl-D-glucosamine 6-phosphate (R01201, EC 2.7.1.59). Catalysed by N-acetylglucosamine kinase: 101512267.
  alpha-D-Galactose 1-phosphate => UDP-alpha-D-galactose. UDP-glucose + alpha-D-Galactose 1-phosphate <=> D-Glucose 1-phosphate + UDP-alpha-D-galactose (R00955, EC 2.7.7.12). Catalysed by UDPglucose--hexose-1-phosphate uridylyltransferase: 101494228, 101510106.
  UDP-glucuronate <=> UDP-D-galacturonate (R01385, EC 5.1.3.6). Catalysed by UDP-glucuronate 4-epimerase: 101489756, 101500778, 101500840, 101501100, 101501565.
  UDP-glucose <=> UDP-alpha-D-galactose (R00291, EC 5.1.3.2). Catalysed by UDP-glucose 4-epimerase: 101504754, 101508472, 101510169.
  D-Glucose 1-phosphate => ADP-glucose. ATP + D-Glucose 1-phosphate <=> Diphosphate + ADP-glucose (R00948, EC 2.7.7.27). Catalysed by glucose-1-phosphate adenylyltransferase: 101491881, 101493501, 101493964, 101498284, AGPS2 (101500296), 101504730, 101510953.
  GDP-mannose <=> GDP-L-galactose (R00889, EC 5.1.3.18). Catalysed by GDP-D-mannose 3', 5'-epimerase: 101497510, 101501356.
  GDP-mannose <=> GDP-L-gulose (R07672, EC 5.1.3.18). Catalysed by GDP-D-mannose 3', 5'-epimerase: 101497510, 101501356.
  alpha-D-Glucose 6-phosphate <=> D-Fructose 6-phosphate (R13199, EC 5.3.1.9). Catalysed by glucose-6-phosphate isomerase: 101497574, 101502187.
  UDP-glucose => UDP-6-sulfoquinovose. UDP-glucose + Sulfite <=> UDP-6-sulfoquinovose + H2O (R05775, EC 3.13.1.1). Catalysed by UDP-sulfoquinovose synthase: 101514545.
  UDP-glucuronate => UDP-apiose. UDP-glucuronate <=> UDP-apiose + CO2 (R01386). Catalysed by UDP-apiose/xylose synthase: 101500026, 101512560.
  UDP-L-arabinose <=> UDP-L-arabinofuranose (R09009, EC 5.4.99.30). Catalysed by reversibly glycosylated polypeptide / UDP-arabinopyranose mutase: 101496708, 101505988, 101509255, 101510514, 101512249, 105851049.
  D-Fructose => D-Fructose 6-phosphate. ATP + D-Fructose <=> ADP + D-Fructose 6-phosphate (R00760, EC 2.7.1.1, 2.7.1.4). Catalysed by hexokinase: 101489163, 101489792, 101494379, 101494846, 101500811, 101513398; fructokinase: 101488297, 101495617, 101496851, 101498777, 101505970, 101507630.
  D-Glucosamine => D-Glucosamine 6-phosphate. ATP + D-Glucosamine <=> ADP + D-Glucosamine 6-phosphate (R01961, EC 2.7.1.1). Catalysed by hexokinase: 101489163, 101489792, 101494379, 101494846, 101500811, 101513398.
  D-Galacturonate => 1-Phospho-alpha-D-galacturonate. ATP + D-Galacturonate <=> ADP + 1-Phospho-alpha-D-galacturonate (R01980, EC 2.7.1.44). Catalysed by galacturonokinase: 101506873.
  N-Acetyl-D-galactosamine => N-Acetyl-alpha-D-galactosamine 1-phosphate. N-Acetyl-D-galactosamine + ATP <=> N-Acetyl-alpha-D-galactosamine 1-phosphate + ADP (R08967, EC 2.7.1.157). Catalysed by N-acetylgalactosamine kinase: 101496906.

This pathway is Biosynthesis of nucleotide sugars - Cicer arietinum (chickpea).
KEGG pathway cam01250
Class: Pathway map

Modules complete in this genome
  UDP-Glc biosynthesis, Glc => UDP-Glc (M00549)
  UDP-GlcNAc biosynthesis, eukaryotes, Fru-6P => UDP-GlcNAc (M00892)
  UDP-L-Ara biosynthesis, L-Ala => UDP-L-Ala (M00998)
  GDP-L-Fuc biosynthesis, GDP-Man => GDP-L-Fuc (M01016)
  UDP-Xyl/L-Ara biosynthesis, UDP-Glc => UDP-Xyl => UDP-L-Ala (M00997)
  UDP-GlcA/GalA biosynthesis, UDP-Glc => UDP-GlcA => UDP-GalA (M00999)
  UDP-L-Rha biosynthesis, UDP-Glc => UDP-L-Rha (M01021)
  UDP-GlcA biosynthesis, myo-inositol => GlcA => UDP-GlcA (M00994)
  UDP-GlcNAc biosynthesis, GlcNAc => UDP-GlcNAc (M01003)
  GDP-Man biosynthesis, Man => GDP-Man (M01015)
  GDP-L-Fuc biosynthesis, L-Fuc => GDP-L-Fuc (M01001)
  GDP-Man biosynthesis, Fru-6P => GDP-Man (M01000)
